Organism: Veillonella atypica ACS-049-V-Sch6
Category: Metabolite Pathway / Metabolic
Propagated by homology from SMP0653487

Description
The metabolism of 1-Acyl-sn-glycero-3-phosphoethanolamine compounds represents a tightly coordinated sequence of biosynthetic and degradative processes that connect lipid metabolism with central carbon pathways such as glycolysis. The pathway typically begins with the formation of glycerol 3-phosphate, generated through the NADPH-dependent reduction of dihydroxyacetone phosphate (DHAP) by glycerol-3-phosphate dehydrogenase, linking the lipid pathway to glycolytic intermediates. This glycerol 3-phosphate then serves as a foundational scaffold for phospholipid biosynthesis. In the first acylation step, glycerol-3-phosphate acyltransferase transfers an acyl group from a corresponding acyl-CoA (such as lauroyl-, myristoyl-, or palmitoyl-CoA) to the sn-1 position, producing a lysophosphatidic acid (LysoPA) species. A second acyl chain, typically unsaturated, is added at the sn-2 position by 1-acylglycerol-3-phosphate O-acyltransferase, forming a fully acylated phosphatidic acid (PA). This PA is then activated by CDP-diglyceride synthetase using cytidine triphosphate (CTP) to yield CDP-diacylglycerol (CDP-DG), a key intermediate in the biosynthesis of phospholipids. Through the action of phosphatidylserine synthase, L-serine is incorporated to form phosphatidylserine (PS), which is subsequently decarboxylated by phosphatidylserine decarboxylase to produce phosphatidylethanolamine (PE). This PE can then undergo N-acylation of its ethanolamine headgroup, catalyzed by phospholipase A1, which transfers an additional acyl group (often saturated) from an acyl-CoA to form 1-Acyl-sn-glycero-3-phosphoethanolamine (N-acyl-PE). At this point, the N-acyl-PE molecule may function as a membrane-associated signaling or structural lipid. However, it can also be routed back into central metabolism. Glycerophosphoryl diester phosphodiesterase hydrolyzes the compound to yield 1-acyl-sn-glycerol 3-phosphate, ethanolamine, and a proton. The liberated ethanolamine is further catabolized by ethanolamine ammonia-lyase, which converts it into acetaldehyde and ammonia. Acetaldehyde is then oxidized by acetaldehyde dehydrogenase in the presence of NAD⁺ and Coenzyme A to form acetyl-CoA, a core metabolic intermediate that feeds directly into the TCA cycle or glycolysis via the acetyl-CoA.

Pathway: 1-Acyl-sn-glycero-3-phosphoethanolamine (N-C16:0) metabolism (SMP0701534)